Selenocompound metabolism in an organism or community that the file does not name
Subsystem of Metapenta model (FLAGlab/MetaPeNTACore), a genome-scale metabolic model of an organism or community that the file does not name. It holds 12 reactions.
The model file names no subsystems; reactions are grouped by the subsystem or pathway that their identifiers have in BiGG, VMH, KEGG or MetaCyc, so a group may be only a fragment of its pathway.

reaction | equation | compartment | EC | gene rule | PMID
R03599: L-selenocysteine selenide-lyase (L-alanine-forming) | L-Selenocysteine + Reduced acceptor; <=> Hydrogen selenide; + L-Alanine; + Acceptor; | several | - | - | -
R03596: hydrogen selenide:NADP+ oxidoreductase | Hydrogen selenide; + 3 NADP+; + 3 H2O; <=> Selenite + 3 NADPH; + 5 H+; | several | - | - | -
R09372: methaneselenol:NADP+ oxidoreductase | 2 NADPH; + 2 H+; + Methylselenic acid; <=> 2 NADP+; + 2 H2O; + Methaneselenol; | several | - | - | -
R04770: selenomethionine methanethiol-lyase (deaminating) | L-Selenomethionine + H2O; <=> Methaneselenol; + Ammonia; + 2-Oxobutanoate; | several | - | - | -
R04941: selenocystathionine L-homocysteine-lyase (deaminating) | L-Selenocystathionine + H2O; <=> Selenohomocysteine + Ammonia; + Pyruvate; | several | - | - | -
R09366: Se-methyl-L-selenocysteine methaneselenol-lyase (deaminating; pyruvate-forming) | Se-Methyl-L-selenocysteine + H2O; <=> Pyruvate; + Ammonia; + Methaneselenol; | several | - | - | -
R09365: 5-methyltetrahydropteroyltri-L-glutamate:L-selenohomocysteine Se-methyltransferase | Selenohomocysteine + 5-Methyltetrahydropteroyltri-L-glutamate <=> L-Selenomethionine + Tetrahydropteroyltri-L-glutamate; | several | - | - | -
R04772: S-adenosyl-L-methionine:L-methionine S-methyltransferase | S-Adenosyl-L-methionine; + L-Selenomethionine <=> S-Adenosyl-L-homocysteine; + Se-Methylselenomethionine; | several | - | - | -
R04773: selenomethionine:tRNAMet ligase (AMP-forming) | ATP; + L-Selenomethionine + tRNA(Met) <=> AMP; + Diphosphate; + Selenomethionyl-tRNA(Met); | several | - | - | -
R04929: ATP:selenate adenylyltransferase | ATP; + Selenate; <=> Diphosphate; + Adenylylselenate; | several | - | - | -
R04944: O-phosphorylhomoserine:selenocysteine Se-(3-amino-3-carboxypropyl)transferase; | O-Phosphorylhomoserine + L-Selenocysteine <=> L-Selenocystathionine + Orthophosphate; | several | - | - | -
R04946: O4-succinyl-L-homoserine:L-selenocysteine Se-(3-amino-3-carboxypropyl)transferase; | O-Succinyl-L-homoserine; + L-Selenocysteine <=> L-Selenocystathionine + Succinate; | several | - | - | -